Rectum.out.p_ctg.gfa.seq.fa.len.circular.fa.122 (ParkinsonLab/ChickenGIT_modeling): adenosine nucleotides degradation II
Organism: an organism or community that the file does not name
11 reactions and 2 genes.

reaction | equation | compartment | EC | gene rule | PMID
Adenosine:phosphate alpha-D-ribosyltransferase | Phosphate + Adenosine <-> Ribose 1-phosphate + Adenine | cytosol | 2.4.2.1 | Rectum_out_p_ctg_gfa_seq_fa_len_circular_306242_305541 | -
Deoxyadenosine:orthophosphate ribosyltransferase | Phosphate + Deoxyadenosine <-> Adenine + deoxyribose-1-phosphate | cytosol | 2.4.2.1 | Rectum_out_p_ctg_gfa_seq_fa_len_circular_306242_305541 | -
Deoxyguanosine:orthophosphate ribosyltransferase | Phosphate + Deoxyguanosine <-> deoxyribose-1-phosphate + Guanine | cytosol | 2.4.2.2, 2.4.2.4 | Rectum_out_p_ctg_gfa_seq_fa_len_circular_1461317_1460079 or Rectum_out_p_ctg_gfa_seq_fa_len_circular_306242_305541 | -
guanosine:phosphate alpha-D-ribosyltransferase | Phosphate + Guanosine <-> Ribose 1-phosphate + Guanine | cytosol | 2.4.2.1 | Rectum_out_p_ctg_gfa_seq_fa_len_circular_306242_305541 | -
inosine:phosphate alpha-D-ribosyltransferase | Phosphate + Inosine <-> Ribose 1-phosphate + HYXN | cytosol | 2.4.2.1 | Rectum_out_p_ctg_gfa_seq_fa_len_circular_306242_305541 | -
Deoxyinosine:orthophosphate ribosyltransferase | Phosphate + Deoxyinosine <-> deoxyribose-1-phosphate + HYXN | cytosol | 2.4.2.2, 2.4.2.4 | Rectum_out_p_ctg_gfa_seq_fa_len_circular_1461317_1460079 or Rectum_out_p_ctg_gfa_seq_fa_len_circular_306242_305541 | -
deoxyuridine:orthophosphate 2-deoxy-D-ribosyltransferase | Phosphate + Deoxyuridine <-> Uracil + deoxyribose-1-phosphate | cytosol | 2.4.2.2, 2.4.2.4 | Rectum_out_p_ctg_gfa_seq_fa_len_circular_1461317_1460079 or Rectum_out_p_ctg_gfa_seq_fa_len_circular_306242_305541 | -
purine-nucleoside:phosphate ribosyltransferase | Phosphate + Nebularine <-> Ribose 1-phosphate + Purine | cytosol | 2.4.2.1 | Rectum_out_p_ctg_gfa_seq_fa_len_circular_306242_305541 | -
N-Ribosylnicotinamide:orthophosphate ribosyltransferase | Phosphate + N-Ribosylnicotinamide -> H+ + Ribose 1-phosphate + Nicotinamide | cytosol | 2.4.2.1 | Rectum_out_p_ctg_gfa_seq_fa_len_circular_306242_305541 | -
Nicotinate D-ribonucleoside:orthophosphate ribosyltransferase | Phosphate + Nicotinate D-ribonucleoside -> H+ + Ribose 1-phosphate + Niacin | cytosol | 2.4.2.1 | Rectum_out_p_ctg_gfa_seq_fa_len_circular_306242_305541 | -
Xanthosine:orthophosphate ribosyltransferase | Phosphate + Xanthosine -> Ribose 1-phosphate + XAN | cytosol | 2.4.2.1 | Rectum_out_p_ctg_gfa_seq_fa_len_circular_306242_305541 | -